A KEGG organism pathway
Organism: Alteromonas mediterranea DE1 (Prokaryotes > Bacteria > other Gammaproteobacteria > Alteromonas)
Genes are placed on KEGG's reference pathway by orthology. The organism may not use every step.

Reactions
* UDP-glucose <=> UDP-glucuronate. UDP-glucose + H2O + 2 NAD+ <=> UDP-glucuronate + 2 NADH + 2 H+ (R00286, EC 1.1.1.22). Catalysed by UDPglucose 6-dehydrogenase: amad1_17635.
* D-Xylulose <=> D-Xylulose 5-phosphate. ATP + D-Xylulose <=> ADP + D-Xylulose 5-phosphate (R01639, EC 2.7.1.17). Catalysed by xylulokinase: amad1_19775.
* D-Glucose 1-phosphate => UDP-glucose. UTP + D-Glucose 1-phosphate <=> Diphosphate + UDP-glucose (R00289, EC 2.7.7.9). Catalysed by UTP--glucose-1-phosphate uridylyltransferase: amad1_04730.
* D-Mannonate <=> 2-Dehydro-3-deoxy-D-gluconate. D-Mannonate <=> 2-Dehydro-3-deoxy-D-gluconate + H2O (R05606, EC 4.2.1.8). Catalysed by mannonate dehydratase: amad1_16235.
* D-Xylose <=> D-Xylulose (R01432, EC 5.3.1.5). Catalysed by xylose isomerase: amad1_19770.
* D-Ribulose 5-phosphate <=> D-Xylulose 5-phosphate (R01529, EC 5.1.3.1). Catalysed by ribulose-phosphate 3-epimerase: amad1_02265.

This pathway is Pentose and glucuronate interconversions - Alteromonas mediterranea DE1.
KEGG pathway amaa00040
Class: Metabolism > Carbohydrate metabolism
